Phenylalanine, tyrosine and tryptophan biosynthesis in an organism or community that the file does not name
Subsystem of MegaModel for Pirellula_B from 4 members (ModelSEED/MicrobiomeNotebooks), a genome-scale metabolic model of an organism or community that the file does not name. It holds 19 reactions and 19 genes.
The model file names no subsystems; reactions are grouped by the subsystem or pathway that their identifiers have in BiGG, VMH, KEGG or MetaCyc, so a group may be only a fragment of its pathway.

1. ATP:shikimate 3-phosphotransferase, EC 2.7.1.71
   Shikimate + ATP -> 3-phosphoshikimate + ADP + H+  (cytosol)
   Genes: stroublescreek_2019_sw_WHONDRS-S19S_0089_B_bin.110.RAST.CDS.3149

2. Phosphoenolpyruvate:3-phosphoshikimate 5-O-(1-carboxyvinyl)-transferase, EC 2.5.1.19
   Phosphoenolpyruvate + 3-phosphoshikimate -> Phosphate + 5-O--1-Carboxyvinyl-3-phosphoshikimate  (cytosol)

3. 5-O-(1-Carboxyvinyl)-3-phosphoshikimate phosphate-lyase (chorismate-forming), EC 4.2.3.5
   5-O--1-Carboxyvinyl-3-phosphoshikimate -> Phosphate + Chorismate  (cytosol)
   Genes: stroublescreek_2019_sw_WHONDRS-S19S_0089_B_bin.110.RAST.CDS.1097

4. Chorismate pyruvate-lyase (amino-accepting), EC 4.1.3.27
   Chorismate + L-Glutamine -> Anthranilate + Pyruvate + L-Glutamate + H+  (cytosol)
   Genes: stroublescreek_2019_sw_WHONDRS-S19S_0089_B_bin.110.RAST.CDS.2038 or stroublescreek_2019_sw_WHONDRS-S19S_0089_B_bin.110.RAST.CDS.3549

5. N-(5-Phospho-D-ribosyl)anthranilate:pyrophosphate phosphoribosyl-transferase, EC 2.4.2.18
   Anthranilate + PRPP -> PPi + H+ + N-5-phosphoribosyl-anthranilate  (cytosol)
   Genes: stroublescreek_2019_sw_WHONDRS-S19S_0089_B_bin.110.RAST.CDS.233

6. N-(5-Phospho-beta-D-ribosyl)anthranilate ketol-isomerase, EC 5.3.1.24
   N-5-phosphoribosyl-anthranilate <-> 1-(2-carboxyphenylamino)-1-deoxyribulose 5-phosphate  (cytosol)
   Genes: stroublescreek_2019_sw_WHONDRS-S19S_0089_B_bin.110.RAST.CDS.3467

7. 1-(2-Carboxyphenylamino)-1-deoxy-D-ribulose-5-phosphate carboxy-lyase(cyclizing), EC 4.1.1.48
   H+ + 1-(2-carboxyphenylamino)-1-deoxyribulose 5-phosphate -> H2O + CO2 + Indoleglycerol phosphate  (cytosol)
   Genes: umpqua_2019_sw_WHONDRS-S19S_0079_A_bin.105.RAST.CDS.486

8. (1S,2R)-1-C-(indol-3-yl)glycerol 3-phosphate D-glyceraldehyde-3-phosphate-lyase, EC 4.1.2.8, 4.2.1.20
   Indoleglycerol phosphate <-> Glyceraldehyde3-phosphate + indol  (cytosol)
   Genes: stroublescreek_2019_sw_WHONDRS-S19S_0089_B_bin.110.RAST.CDS.3479 and stroublescreek_2019_sw_WHONDRS-S19S_0089_B_bin.110.RAST.CDS.3480

9. L-serine hydro-lyase (adding indole; L-tryptophan-forming), EC 4.2.1.122, 4.2.1.20
   L-Serine + indol -> H2O + L-Tryptophan  (cytosol)
   Genes: stroublescreek_2019_sw_WHONDRS-S19S_0089_B_bin.110.RAST.CDS.3479 and stroublescreek_2019_sw_WHONDRS-S19S_0089_B_bin.110.RAST.CDS.3480

10. Chorismate pyruvatemutase, EC 5.4.99.5
   Chorismate -> Prephenate  (cytosol)
   Genes: stroublescreek_2019_sw_WHONDRS-S19S_0089_B_bin.110.RAST.CDS.2422 or stroublescreek_2019_sw_WHONDRS-S19S_0089_B_bin.110.RAST.CDS.2422

11. prephenate hydro-lyase (decarboxylating; phenylpyruvate-forming), EC 4.2.1.51, 4.2.1.91
   H+ + Prephenate -> H2O + CO2 + Phenylpyruvate  (cytosol)
   Genes: stroublescreek_2019_sw_WHONDRS-S19S_0089_B_bin.110.RAST.CDS.2422 or stroublescreek_2019_sw_WHONDRS-S19S_0089_B_bin.110.RAST.CDS.2422

12. Prephenate:NAD+ oxidoreductase(decarboxylating), EC 1.3.1.12
   NAD + Prephenate -> NADH + CO2 + p-hydroxyphenylpyruvate  (cytosol)
   Genes: umpqua_2019_sw_WHONDRS-S19S_0079_A_bin.105.RAST.CDS.740

13. Prephenate:NADP+ oxidoreductase(decarboxylating), EC 1.3.1.13
   NADP + Prephenate -> NADPH + CO2 + p-hydroxyphenylpyruvate  (cytosol)
   Genes: altamaha_2019_sw_WHONDRS-S19S_0010_B_bin.62.RAST.CDS.1026

14. chorismate pyruvate-lyase (amino-accepting; anthranilate-forming), EC 4.1.3.27
   NH3 + Chorismate -> H2O + Pyruvate + H+ + Anthranilate  (cytosol)
   Genes: stroublescreek_2019_sw_WHONDRS-S19S_0089_B_bin.110.RAST.CDS.2038 or stroublescreek_2019_sw_WHONDRS-S19S_0089_B_bin.110.RAST.CDS.3549

15. Shikimate:NADP+ 3-oxidoreductase, EC 1.1.1.25, 1.1.1.282
   NADP + Shikimate <-> 3-Dehydroshikimate + NADPH + H+  (cytosol)
   Genes: stroublescreek_2019_sw_WHONDRS-S19S_0089_B_bin.110.RAST.CDS.3550

16. Phosphoenolpyruvate:D-erythrose-4-phosphate C-(1-carboxyvinyl)transferase (phosphate hydrolysing, 2-carboxy-2-oxoethyl-forming), EC 2.5.1.54, 4.1.2.15
   H2O + Phosphoenolpyruvate + D-Erythrose4-phosphate -> Phosphate + DAHP  (cytosol)
   Genes: stroublescreek_2019_sw_WHONDRS-S19S_0089_B_bin.110.RAST.CDS.1642 and (stroublescreek_2019_sw_WHONDRS-S19S_0089_B_bin.110.RAST.CDS.1218 or stroublescreek_2019_sw_WHONDRS-S19S_0089_B_bin.110.RAST.CDS.3201)

17. 2-Dehydro-3-deoxy-D-arabino-heptonate 7-phosphate phosphate-lyase (cyclyzing), EC 4.2.3.4
   DAHP -> 5-Dehydroquinate + Phosphate  (cytosol)
   Genes: stroublescreek_2019_sw_WHONDRS-S19S_0089_B_bin.110.RAST.CDS.1272 or stroublescreek_2019_sw_WHONDRS-S19S_0089_B_bin.110.RAST.CDS.2429 or stroublescreek_2019_sw_WHONDRS-S19S_0089_B_bin.110.RAST.CDS.613

18. 3-Dehydroquinate hydro-lyase, EC 4.2.1.10
   5-Dehydroquinate -> H2O + 3-Dehydroshikimate  (cytosol)
   Genes: stroublescreek_2019_sw_WHONDRS-S19S_0089_B_bin.110.RAST.CDS.3550

19. L-arogenate:NAD+ oxidoreductase, EC 1.3.1.43, 1.3.1.79
   Pretyrosine + NAD -> NADH + CO2 + L-Tyrosine  (cytosol)
   Genes: altamaha_2019_sw_WHONDRS-S19S_0010_B_bin.62.RAST.CDS.1026

Genes: stroublescreek_2019_sw_WHONDRS-S19S_0089_B_bin.110.RAST.CDS.3479, stroublescreek_2019_sw_WHONDRS-S19S_0089_B_bin.110.RAST.CDS.3480, stroublescreek_2019_sw_WHONDRS-S19S_0089_B_bin.110.RAST.CDS.3149, stroublescreek_2019_sw_WHONDRS-S19S_0089_B_bin.110.RAST.CDS.1272, stroublescreek_2019_sw_WHONDRS-S19S_0089_B_bin.110.RAST.CDS.2429, stroublescreek_2019_sw_WHONDRS-S19S_0089_B_bin.110.RAST.CDS.613, stroublescreek_2019_sw_WHONDRS-S19S_0089_B_bin.110.RAST.CDS.2038, stroublescreek_2019_sw_WHONDRS-S19S_0089_B_bin.110.RAST.CDS.3549, stroublescreek_2019_sw_WHONDRS-S19S_0089_B_bin.110.RAST.CDS.2422, stroublescreek_2019_sw_WHONDRS-S19S_0089_B_bin.110.RAST.CDS.3550, stroublescreek_2019_sw_WHONDRS-S19S_0089_B_bin.110.RAST.CDS.1097, stroublescreek_2019_sw_WHONDRS-S19S_0089_B_bin.110.RAST.CDS.3467, stroublescreek_2019_sw_WHONDRS-S19S_0089_B_bin.110.RAST.CDS.233, stroublescreek_2019_sw_WHONDRS-S19S_0089_B_bin.110.RAST.CDS.1642, stroublescreek_2019_sw_WHONDRS-S19S_0089_B_bin.110.RAST.CDS.1218, stroublescreek_2019_sw_WHONDRS-S19S_0089_B_bin.110.RAST.CDS.3201, umpqua_2019_sw_WHONDRS-S19S_0079_A_bin.105.RAST.CDS.740, umpqua_2019_sw_WHONDRS-S19S_0079_A_bin.105.RAST.CDS.486, altamaha_2019_sw_WHONDRS-S19S_0010_B_bin.62.RAST.CDS.1026